Ribonucleotide Reduction in an organism or community that the file does not name
Subsystem of 2015_11_23_fitted_model (marichards/methanococcus), a genome-scale metabolic model of an organism or community that the file does not name. It holds 4 reactions and 1 gene.

reaction | equation | compartment | EC | gene rule | PMID
rxn05232[c0]: Ribonucleotide reductase: ATP | trdrd + ATP => trdox + H2O + dATP | cytosol | 1.17.4.2 | mmp0227 | -
rxn05236[c0]: Ribonucleotide reductase: UTP | trdrd + UTP => trdox + H2O + dUTP | cytosol | 1.17.4.2 | mmp0227 | -
rxn05234[c0]: Ribonucleotide reductase: GTP | trdrd + GTP => trdox + H2O + dGTP | cytosol | 1.17.4.2 | mmp0227 | -
rxn05235[c0]: Ribonucleotide reductase: CTP | trdrd + CTP => trdox + H2O + dCTP | cytosol | 1.17.4.2 | mmp0227 | -